Cardiolipin Biosynthesis CL(a-13:0/i-20:0/i-17:0/a-13:0)[rac] (PW555173)

Organism: Mus musculus
Category: Metabolic
Propagated by homology from PW498680

Description
Cardiolipin (CL) is an important component of the inner mitochondrial membrane where it constitutes about 20% of the total lipid composition. It is essential for the optimal function of numerous enzymes that are involved in mitochondrial energy metabolism (Wikipedia). Cardiolipin biosynthesis occurs mainly in the mitochondria, but there also exists an alternative synthesis route for CDP-diacylglycerol that takes place in the endoplasmic reticulum. This second route may supplement this pathway. All membrane-localized enzymes are coloured dark green in the image. First, dihydroxyacetone phosphate (or glycerone phosphate) from glycolysis is used by the cytosolic enzyme glycerol-3-phosphate dehydrogenase [NAD(+)] to synthesize sn-glycerol 3-phosphate. Second, the mitochondrial outer membrane enzyme glycerol-3-phosphate acyltransferase esterifies an acyl-group to the sn-1 position of sn-glycerol 3-phosphate to form 1-acyl-sn-glycerol 3-phosphate (lysophosphatidic acid or LPA). Third, the enzyme 1-acyl-sn-glycerol-3-phosphate acyltransferase converts LPA into phosphatidic acid (PA or 1,2-diacyl-sn-glycerol 3-phosphate) by esterifying an acyl-group to the sn-2 position of the glycerol backbone. PA is then transferred to the inner mitochondrial membrane to continue cardiolipin synthesis. Fourth, magnesium-dependent phosphatidate cytidylyltransferase catalyzes the conversion of PA into CDP-diacylglycerol. Fifth, CDP-diacylglycerol--glycerol-3-phosphate 3-phosphatidyltransferase synthesizes phosphatidylglycerophosphate (PGP). Sixth, phosphatidylglycerophosphatase and protein-tyrosine phosphatase dephosphorylates PGP to form phosphatidylglycerol (PG). Last, cardiolipin synthase catalyzes the synthesis of cardiolipin by transferring a phosphatidyl group from a second CDP-diacylglycerol to PG. It requires a divalent metal cation cofactor.

Reactions among these elements
1. Dihydroxyacetone phosphate + NADH => Glycerol 3-phosphate + NAD; enzyme: Glycerol-3-phosphate dehydrogenase [NAD(+)], cytoplasmic (Gpd1)
2. Anteisotridecanoyl-CoA + Glycerol 3-phosphate => Coenzyme A + LysoPA(a-13:0/0:0); enzyme: Glycerol-3-phosphate acyltransferase
3. LysoPA(a-13:0/0:0) + Isoeicosanoyl-CoA => PA(a-13:0/i-20:0) + Coenzyme A; enzyme: 1-Acyl-sn-glycerol-3-phosphate acyltransferase epsilon
4. Cytidine triphosphate + PA(a-13:0/i-20:0) => Pyrophosphate + CDP-DG(a-13:0/i-20:0); enzyme: Phosphatidate cytidylyltransferase 2
5. CDP-DG(a-13:0/i-20:0) + Glycerol 3-phosphate => PGP(a-13:0/i-20:0) + Cytidine monophosphate; enzyme: CDP-diacylglycerol--glycerol-3-phosphate 3-phosphatidyltransferase, mitochondrial

Proteins
Glycerol-3-phosphate dehydrogenase [NAD(+)], cytoplasmic (Gpd1, P13707); Glycerol-3-phosphate dehydrogenase [NAD(+)], cytoplasmic (Gpd1, Q5DTS5); 1-Acyl-sn-glycerol-3-phosphate acyltransferase epsilon (Agpat5, Q9D1E8); 1-acyl-sn-glycerol-3-phosphate acyltransferase epsilon (Agpat5, Q8CGN6); Phosphatidate cytidylyltransferase 2 (Cds2, Q99L43); Phosphatidate cytidylyltransferase 2 (Cds2, Q6NSU1); CDP-diacylglycerol--glycerol-3-phosphate 3-phosphatidyltransferase, mitochondrial (Pgs1, Q8BHF7); CDP-diacylglycerol--glycerol-3-phosphate 3-phosphatidyltransferase, mitochondrial (Pgs1, Q8R4R7); Phosphatidylglycerophosphatase and protein-tyrosine phosphatase 1 (Ptpmt1, Q66GT5); Phosphatidylglycerophosphatase and protein-tyrosine phosphatase 1 (Ptpmt1, Q9D622); Glycerol-3-phosphate acyltransferase; Cardiolipin synthase

Genes in the diagram
Gpam, Crls1

Metabolites
Anteisotridecanoyl-CoA; CDP-DG(a-13:0/i-20:0); CDP-DG(i-17:0/a-13:0); Coenzyme A; Cytidine monophosphate; Cytidine triphosphate; Dihydroxyacetone phosphate; Glycerol 3-phosphate; Hydrogen Ion; Isoeicosanoyl-CoA; LysoPA(a-13:0/0:0); NAD; NADH; PA(a-13:0/i-20:0); PG(16:0/16:0); PGP(a-13:0/i-20:0); Phosphate; Pyrophosphate; Water